Reactions with no subsystem in an organism that the file does not name (part 17 of 19)
Subsystem of ecModel (Yeast-Species-GEMs, ec_yHMPu5000034710_Kluyveromyces_dobzhanskii_GEM), a genome-scale metabolic model of an organism that the file does not name. It holds 3459 reactions and 605 genes.

- 1-phosphatidyl-1D-myo-inositol 4,5-bisphosphate (1-18:0, 2-18:1) [cell envelope] => 1-phosphatidyl-1D-myo-inositol 4,5-bisphosphate (1-18:0, 2-18:1) [cytoplasm]. 1-phosphatidyl-1D-myo-inositol 4,5-bisphosphate (1-18:0, 2-18:1) transport, cell envelope-cytoplasm, no gene assigned.
- 1-phosphatidyl-1D-myo-inositol 4,5-bisphosphate (1-18:0, 2-18:1) [cytoplasm] => 1-phosphatidyl-1D-myo-inositol 4,5-bisphosphate (1-18:0, 2-18:1) [cell envelope]. 1-phosphatidyl-1D-myo-inositol 4,5-bisphosphate (1-18:0, 2-18:1) transport, cell envelope-cytoplasm (reversible), no gene assigned.
- 1-phosphatidyl-1D-myo-inositol 4,5-bisphosphate (1-18:0, 2-18:1) [cell envelope] => 1-phosphatidyl-1D-myo-inositol 4,5-bisphosphate (1-18:0, 2-18:1) [endoplasmic reticulum membrane]. 1-phosphatidyl-1D-myo-inositol 4,5-bisphosphate (1-18:0, 2-18:1) transport, cell envelope-ER membrane, no gene assigned.
- 1-phosphatidyl-1D-myo-inositol 4,5-bisphosphate (1-18:0, 2-18:1) [endoplasmic reticulum membrane] => 1-phosphatidyl-1D-myo-inositol 4,5-bisphosphate (1-18:0, 2-18:1) [cell envelope]. 1-phosphatidyl-1D-myo-inositol 4,5-bisphosphate (1-18:0, 2-18:1) transport, cell envelope-ER membrane (reversible), no gene assigned.
- 1-phosphatidyl-1D-myo-inositol 4,5-bisphosphate (1-18:0, 2-18:1) [cytoplasm] => 1-phosphatidyl-1D-myo-inositol 4,5-bisphosphate (1-18:0, 2-18:1) [nucleus]. 1-phosphatidyl-1D-myo-inositol 4,5-bisphosphate (1-18:0, 2-18:1) transport, nucleus-cytoplasm (reversible), no gene assigned.
- 1-phosphatidyl-1D-myo-inositol 4,5-bisphosphate (1-18:0, 2-18:1) [nucleus] => 1-phosphatidyl-1D-myo-inositol 4,5-bisphosphate (1-18:0, 2-18:1) [cytoplasm]. 1-phosphatidyl-1D-myo-inositol 4,5-bisphosphate (1-18:0, 2-18:1) transport, nucleus-cytoplasm, no gene assigned.
- 1-phosphatidyl-1D-myo-inositol 4,5-bisphosphate (1-18:1, 2-18:1) [cell envelope] => 1-phosphatidyl-1D-myo-inositol 4,5-bisphosphate (1-18:1, 2-18:1) [cytoplasm]. 1-phosphatidyl-1D-myo-inositol 4,5-bisphosphate (1-18:1, 2-18:1) transport, cell envelope-cytoplasm, no gene assigned.
- 1-phosphatidyl-1D-myo-inositol 4,5-bisphosphate (1-18:1, 2-18:1) [cytoplasm] => 1-phosphatidyl-1D-myo-inositol 4,5-bisphosphate (1-18:1, 2-18:1) [cell envelope]. 1-phosphatidyl-1D-myo-inositol 4,5-bisphosphate (1-18:1, 2-18:1) transport, cell envelope-cytoplasm (reversible), no gene assigned.
- 1-phosphatidyl-1D-myo-inositol 4,5-bisphosphate (1-18:1, 2-18:1) [cell envelope] => 1-phosphatidyl-1D-myo-inositol 4,5-bisphosphate (1-18:1, 2-18:1) [endoplasmic reticulum membrane]. 1-phosphatidyl-1D-myo-inositol 4,5-bisphosphate (1-18:1, 2-18:1) transport, cell envelope-ER membrane, no gene assigned.
- 1-phosphatidyl-1D-myo-inositol 4,5-bisphosphate (1-18:1, 2-18:1) [endoplasmic reticulum membrane] => 1-phosphatidyl-1D-myo-inositol 4,5-bisphosphate (1-18:1, 2-18:1) [cell envelope]. 1-phosphatidyl-1D-myo-inositol 4,5-bisphosphate (1-18:1, 2-18:1) transport, cell envelope-ER membrane (reversible), no gene assigned.
- 1-phosphatidyl-1D-myo-inositol 4,5-bisphosphate (1-18:1, 2-18:1) [cytoplasm] => 1-phosphatidyl-1D-myo-inositol 4,5-bisphosphate (1-18:1, 2-18:1) [nucleus]. 1-phosphatidyl-1D-myo-inositol 4,5-bisphosphate (1-18:1, 2-18:1) transport, nucleus-cytoplasm (reversible), no gene assigned.
- 1-phosphatidyl-1D-myo-inositol 4,5-bisphosphate (1-18:1, 2-18:1) [nucleus] => 1-phosphatidyl-1D-myo-inositol 4,5-bisphosphate (1-18:1, 2-18:1) [cytoplasm]. 1-phosphatidyl-1D-myo-inositol 4,5-bisphosphate (1-18:1, 2-18:1) transport, nucleus-cytoplasm, no gene assigned.
- 1-phosphatidyl-1D-myo-inositol 4-phosphate (1-16:0, 2-16:1) [cell envelope] => 1-phosphatidyl-1D-myo-inositol 4-phosphate (1-16:0, 2-16:1) [cytoplasm]. 1-phosphatidyl-1D-myo-inositol 4-phosphate (1-16:0, 2-16:1) transport, cell envelope-cytoplasm, no gene assigned.
- 1-phosphatidyl-1D-myo-inositol 4-phosphate (1-16:0, 2-16:1) [cytoplasm] => 1-phosphatidyl-1D-myo-inositol 4-phosphate (1-16:0, 2-16:1) [cell envelope]. 1-phosphatidyl-1D-myo-inositol 4-phosphate (1-16:0, 2-16:1) transport, cell envelope-cytoplasm (reversible), no gene assigned.
- 1-phosphatidyl-1D-myo-inositol 4-phosphate (1-16:0, 2-16:1) [cell envelope] => 1-phosphatidyl-1D-myo-inositol 4-phosphate (1-16:0, 2-16:1) [endoplasmic reticulum membrane]. 1-phosphatidyl-1D-myo-inositol 4-phosphate (1-16:0, 2-16:1) transport, cell envelope-ER membrane, no gene assigned.
- 1-phosphatidyl-1D-myo-inositol 4-phosphate (1-16:0, 2-16:1) [endoplasmic reticulum membrane] => 1-phosphatidyl-1D-myo-inositol 4-phosphate (1-16:0, 2-16:1) [cell envelope]. 1-phosphatidyl-1D-myo-inositol 4-phosphate (1-16:0, 2-16:1) transport, cell envelope-ER membrane (reversible), no gene assigned.
- 1-phosphatidyl-1D-myo-inositol 4-phosphate (1-16:1, 2-16:1) [cell envelope] => 1-phosphatidyl-1D-myo-inositol 4-phosphate (1-16:1, 2-16:1) [cytoplasm]. 1-phosphatidyl-1D-myo-inositol 4-phosphate (1-16:1, 2-16:1) transport, cell envelope-cytoplasm, no gene assigned.
- 1-phosphatidyl-1D-myo-inositol 4-phosphate (1-16:1, 2-16:1) [cytoplasm] => 1-phosphatidyl-1D-myo-inositol 4-phosphate (1-16:1, 2-16:1) [cell envelope]. 1-phosphatidyl-1D-myo-inositol 4-phosphate (1-16:1, 2-16:1) transport, cell envelope-cytoplasm (reversible), no gene assigned.
- 1-phosphatidyl-1D-myo-inositol 4-phosphate (1-16:1, 2-16:1) [cell envelope] => 1-phosphatidyl-1D-myo-inositol 4-phosphate (1-16:1, 2-16:1) [endoplasmic reticulum membrane]. 1-phosphatidyl-1D-myo-inositol 4-phosphate (1-16:1, 2-16:1) transport, cell envelope-ER membrane, no gene assigned.
- 1-phosphatidyl-1D-myo-inositol 4-phosphate (1-16:1, 2-16:1) [endoplasmic reticulum membrane] => 1-phosphatidyl-1D-myo-inositol 4-phosphate (1-16:1, 2-16:1) [cell envelope]. 1-phosphatidyl-1D-myo-inositol 4-phosphate (1-16:1, 2-16:1) transport, cell envelope-ER membrane (reversible), no gene assigned.
- 1-phosphatidyl-1D-myo-inositol 4-phosphate (1-18:0, 2-16:1) [cell envelope] => 1-phosphatidyl-1D-myo-inositol 4-phosphate (1-18:0, 2-16:1) [cytoplasm]. 1-phosphatidyl-1D-myo-inositol 4-phosphate (1-18:0, 2-16:1) transport, cell envelope-cytoplasm, no gene assigned.
- 1-phosphatidyl-1D-myo-inositol 4-phosphate (1-18:0, 2-16:1) [cytoplasm] => 1-phosphatidyl-1D-myo-inositol 4-phosphate (1-18:0, 2-16:1) [cell envelope]. 1-phosphatidyl-1D-myo-inositol 4-phosphate (1-18:0, 2-16:1) transport, cell envelope-cytoplasm (reversible), no gene assigned.
- 1-phosphatidyl-1D-myo-inositol 4-phosphate (1-18:0, 2-16:1) [cell envelope] => 1-phosphatidyl-1D-myo-inositol 4-phosphate (1-18:0, 2-16:1) [endoplasmic reticulum membrane]. 1-phosphatidyl-1D-myo-inositol 4-phosphate (1-18:0, 2-16:1) transport, cell envelope-ER membrane, no gene assigned.
- 1-phosphatidyl-1D-myo-inositol 4-phosphate (1-18:0, 2-16:1) [endoplasmic reticulum membrane] => 1-phosphatidyl-1D-myo-inositol 4-phosphate (1-18:0, 2-16:1) [cell envelope]. 1-phosphatidyl-1D-myo-inositol 4-phosphate (1-18:0, 2-16:1) transport, cell envelope-ER membrane (reversible), no gene assigned.
- 1-phosphatidyl-1D-myo-inositol 4-phosphate (1-18:1, 2-16:1) [cell envelope] => 1-phosphatidyl-1D-myo-inositol 4-phosphate (1-18:1, 2-16:1) [cytoplasm]. 1-phosphatidyl-1D-myo-inositol 4-phosphate (1-18:1, 2-16:1) transport, cell envelope-cytoplasm, no gene assigned.
- 1-phosphatidyl-1D-myo-inositol 4-phosphate (1-18:1, 2-16:1) [cytoplasm] => 1-phosphatidyl-1D-myo-inositol 4-phosphate (1-18:1, 2-16:1) [cell envelope]. 1-phosphatidyl-1D-myo-inositol 4-phosphate (1-18:1, 2-16:1) transport, cell envelope-cytoplasm (reversible), no gene assigned.
- 1-phosphatidyl-1D-myo-inositol 4-phosphate (1-18:1, 2-16:1) [cell envelope] => 1-phosphatidyl-1D-myo-inositol 4-phosphate (1-18:1, 2-16:1) [endoplasmic reticulum membrane]. 1-phosphatidyl-1D-myo-inositol 4-phosphate (1-18:1, 2-16:1) transport, cell envelope-ER membrane, no gene assigned.
- 1-phosphatidyl-1D-myo-inositol 4-phosphate (1-18:1, 2-16:1) [endoplasmic reticulum membrane] => 1-phosphatidyl-1D-myo-inositol 4-phosphate (1-18:1, 2-16:1) [cell envelope]. 1-phosphatidyl-1D-myo-inositol 4-phosphate (1-18:1, 2-16:1) transport, cell envelope-ER membrane (reversible), no gene assigned.
- 1-phosphatidyl-1D-myo-inositol 4-phosphate (1-16:0, 2-18:1) [cell envelope] => 1-phosphatidyl-1D-myo-inositol 4-phosphate (1-16:0, 2-18:1) [cytoplasm]. 1-phosphatidyl-1D-myo-inositol 4-phosphate (1-16:0, 2-18:1) transport, cell envelope-cytoplasm, no gene assigned.
- 1-phosphatidyl-1D-myo-inositol 4-phosphate (1-16:0, 2-18:1) [cytoplasm] => 1-phosphatidyl-1D-myo-inositol 4-phosphate (1-16:0, 2-18:1) [cell envelope]. 1-phosphatidyl-1D-myo-inositol 4-phosphate (1-16:0, 2-18:1) transport, cell envelope-cytoplasm (reversible), no gene assigned.
- 1-phosphatidyl-1D-myo-inositol 4-phosphate (1-16:0, 2-18:1) [cell envelope] => 1-phosphatidyl-1D-myo-inositol 4-phosphate (1-16:0, 2-18:1) [endoplasmic reticulum membrane]. 1-phosphatidyl-1D-myo-inositol 4-phosphate (1-16:0, 2-18:1) transport, cell envelope-ER membrane, no gene assigned.
- 1-phosphatidyl-1D-myo-inositol 4-phosphate (1-16:0, 2-18:1) [endoplasmic reticulum membrane] => 1-phosphatidyl-1D-myo-inositol 4-phosphate (1-16:0, 2-18:1) [cell envelope]. 1-phosphatidyl-1D-myo-inositol 4-phosphate (1-16:0, 2-18:1) transport, cell envelope-ER membrane (reversible), no gene assigned.
- 1-phosphatidyl-1D-myo-inositol 4-phosphate (1-16:1, 2-18:1) [cell envelope] => 1-phosphatidyl-1D-myo-inositol 4-phosphate (1-16:1, 2-18:1) [cytoplasm]. 1-phosphatidyl-1D-myo-inositol 4-phosphate (1-16:1, 2-18:1) transport, cell envelope-cytoplasm, no gene assigned.
- 1-phosphatidyl-1D-myo-inositol 4-phosphate (1-16:1, 2-18:1) [cytoplasm] => 1-phosphatidyl-1D-myo-inositol 4-phosphate (1-16:1, 2-18:1) [cell envelope]. 1-phosphatidyl-1D-myo-inositol 4-phosphate (1-16:1, 2-18:1) transport, cell envelope-cytoplasm (reversible), no gene assigned.
- 1-phosphatidyl-1D-myo-inositol 4-phosphate (1-16:1, 2-18:1) [cell envelope] => 1-phosphatidyl-1D-myo-inositol 4-phosphate (1-16:1, 2-18:1) [endoplasmic reticulum membrane]. 1-phosphatidyl-1D-myo-inositol 4-phosphate (1-16:1, 2-18:1) transport, cell envelope-ER membrane, no gene assigned.
- 1-phosphatidyl-1D-myo-inositol 4-phosphate (1-16:1, 2-18:1) [endoplasmic reticulum membrane] => 1-phosphatidyl-1D-myo-inositol 4-phosphate (1-16:1, 2-18:1) [cell envelope]. 1-phosphatidyl-1D-myo-inositol 4-phosphate (1-16:1, 2-18:1) transport, cell envelope-ER membrane (reversible), no gene assigned.
- 1-phosphatidyl-1D-myo-inositol 4-phosphate (1-18:0, 2-18:1) [cell envelope] => 1-phosphatidyl-1D-myo-inositol 4-phosphate (1-18:0, 2-18:1) [cytoplasm]. 1-phosphatidyl-1D-myo-inositol 4-phosphate (1-18:0, 2-18:1) transport, cell envelope-cytoplasm, no gene assigned.
- 1-phosphatidyl-1D-myo-inositol 4-phosphate (1-18:0, 2-18:1) [cytoplasm] => 1-phosphatidyl-1D-myo-inositol 4-phosphate (1-18:0, 2-18:1) [cell envelope]. 1-phosphatidyl-1D-myo-inositol 4-phosphate (1-18:0, 2-18:1) transport, cell envelope-cytoplasm (reversible), no gene assigned.
- 1-phosphatidyl-1D-myo-inositol 4-phosphate (1-18:0, 2-18:1) [cell envelope] => 1-phosphatidyl-1D-myo-inositol 4-phosphate (1-18:0, 2-18:1) [endoplasmic reticulum membrane]. 1-phosphatidyl-1D-myo-inositol 4-phosphate (1-18:0, 2-18:1) transport, cell envelope-ER membrane, no gene assigned.
- 1-phosphatidyl-1D-myo-inositol 4-phosphate (1-18:0, 2-18:1) [endoplasmic reticulum membrane] => 1-phosphatidyl-1D-myo-inositol 4-phosphate (1-18:0, 2-18:1) [cell envelope]. 1-phosphatidyl-1D-myo-inositol 4-phosphate (1-18:0, 2-18:1) transport, cell envelope-ER membrane (reversible), no gene assigned.
- 1-phosphatidyl-1D-myo-inositol 4-phosphate (1-18:1, 2-18:1) [cell envelope] => 1-phosphatidyl-1D-myo-inositol 4-phosphate (1-18:1, 2-18:1) [cytoplasm]. 1-phosphatidyl-1D-myo-inositol 4-phosphate (1-18:1, 2-18:1) transport, cell envelope-cytoplasm, no gene assigned.
- 1-phosphatidyl-1D-myo-inositol 4-phosphate (1-18:1, 2-18:1) [cytoplasm] => 1-phosphatidyl-1D-myo-inositol 4-phosphate (1-18:1, 2-18:1) [cell envelope]. 1-phosphatidyl-1D-myo-inositol 4-phosphate (1-18:1, 2-18:1) transport, cell envelope-cytoplasm (reversible), no gene assigned.
- 1-phosphatidyl-1D-myo-inositol 4-phosphate (1-18:1, 2-18:1) [cell envelope] => 1-phosphatidyl-1D-myo-inositol 4-phosphate (1-18:1, 2-18:1) [endoplasmic reticulum membrane]. 1-phosphatidyl-1D-myo-inositol 4-phosphate (1-18:1, 2-18:1) transport, cell envelope-ER membrane, no gene assigned.
- 1-phosphatidyl-1D-myo-inositol 4-phosphate (1-18:1, 2-18:1) [endoplasmic reticulum membrane] => 1-phosphatidyl-1D-myo-inositol 4-phosphate (1-18:1, 2-18:1) [cell envelope]. 1-phosphatidyl-1D-myo-inositol 4-phosphate (1-18:1, 2-18:1) transport, cell envelope-ER membrane (reversible), no gene assigned.
- 1-phosphatidyl-1D-myo-inositol 3,5-bisphosphate (1-16:0, 2-16:1) [vacuolar membrane] => 1-phosphatidyl-1D-myo-inositol 3,5-bisphosphate (1-16:0, 2-16:1) [cytoplasm]. 1-phosphatidyl-1D-myo-inositol 3,5-bisphosphate (1-16:0, 2-16:1) transport, vacuolar membrane-cytoplasm, no gene assigned.
- 1-phosphatidyl-1D-myo-inositol 3,5-bisphosphate (1-16:0, 2-16:1) [cytoplasm] => 1-phosphatidyl-1D-myo-inositol 3,5-bisphosphate (1-16:0, 2-16:1) [vacuolar membrane]. 1-phosphatidyl-1D-myo-inositol 3,5-bisphosphate (1-16:0, 2-16:1) transport, vacuolar membrane-cytoplasm (reversible), no gene assigned.
- 1-phosphatidyl-1D-myo-inositol 3,5-bisphosphate (1-16:0, 2-16:1) [vacuolar membrane] => 1-phosphatidyl-1D-myo-inositol 3,5-bisphosphate (1-16:0, 2-16:1) [cell envelope]. 1-phosphatidyl-1D-myo-inositol 3,5-bisphosphate (1-16:0, 2-16:1) transport, vacuolar membrane-cell envelope, no gene assigned.
- 1-phosphatidyl-1D-myo-inositol 3,5-bisphosphate (1-16:0, 2-16:1) [cell envelope] => 1-phosphatidyl-1D-myo-inositol 3,5-bisphosphate (1-16:0, 2-16:1) [vacuolar membrane]. 1-phosphatidyl-1D-myo-inositol 3,5-bisphosphate (1-16:0, 2-16:1) transport, vacuolar membrane-cell envelope (reversible), no gene assigned.
- 1-phosphatidyl-1D-myo-inositol 3,5-bisphosphate (1-16:1, 2-16:1) [vacuolar membrane] => 1-phosphatidyl-1D-myo-inositol 3,5-bisphosphate (1-16:1, 2-16:1) [cytoplasm]. 1-phosphatidyl-1D-myo-inositol 3,5-bisphosphate (1-16:1, 2-16:1) transport, vacuolar membrane-cytoplasm, no gene assigned.
- 1-phosphatidyl-1D-myo-inositol 3,5-bisphosphate (1-16:1, 2-16:1) [cytoplasm] => 1-phosphatidyl-1D-myo-inositol 3,5-bisphosphate (1-16:1, 2-16:1) [vacuolar membrane]. 1-phosphatidyl-1D-myo-inositol 3,5-bisphosphate (1-16:1, 2-16:1) transport, vacuolar membrane-cytoplasm (reversible), no gene assigned.
- 1-phosphatidyl-1D-myo-inositol 3,5-bisphosphate (1-16:1, 2-16:1) [vacuolar membrane] => 1-phosphatidyl-1D-myo-inositol 3,5-bisphosphate (1-16:1, 2-16:1) [cell envelope]. 1-phosphatidyl-1D-myo-inositol 3,5-bisphosphate (1-16:1, 2-16:1) transport, vacuolar membrane-cell envelope, no gene assigned.
- 1-phosphatidyl-1D-myo-inositol 3,5-bisphosphate (1-16:1, 2-16:1) [cell envelope] => 1-phosphatidyl-1D-myo-inositol 3,5-bisphosphate (1-16:1, 2-16:1) [vacuolar membrane]. 1-phosphatidyl-1D-myo-inositol 3,5-bisphosphate (1-16:1, 2-16:1) transport, vacuolar membrane-cell envelope (reversible), no gene assigned.
- 1-phosphatidyl-1D-myo-inositol 3,5-bisphosphate (1-18:0, 2-16:1) [vacuolar membrane] => 1-phosphatidyl-1D-myo-inositol 3,5-bisphosphate (1-18:0, 2-16:1) [cytoplasm]. 1-phosphatidyl-1D-myo-inositol 3,5-bisphosphate (1-18:0, 2-16:1) transport, vacuolar membrane-cytoplasm, no gene assigned.
- 1-phosphatidyl-1D-myo-inositol 3,5-bisphosphate (1-18:0, 2-16:1) [cytoplasm] => 1-phosphatidyl-1D-myo-inositol 3,5-bisphosphate (1-18:0, 2-16:1) [vacuolar membrane]. 1-phosphatidyl-1D-myo-inositol 3,5-bisphosphate (1-18:0, 2-16:1) transport, vacuolar membrane-cytoplasm (reversible), no gene assigned.
- 1-phosphatidyl-1D-myo-inositol 3,5-bisphosphate (1-18:0, 2-16:1) [vacuolar membrane] => 1-phosphatidyl-1D-myo-inositol 3,5-bisphosphate (1-18:0, 2-16:1) [cell envelope]. 1-phosphatidyl-1D-myo-inositol 3,5-bisphosphate (1-18:0, 2-16:1) transport, vacuolar membrane-cell envelope, no gene assigned.
- 1-phosphatidyl-1D-myo-inositol 3,5-bisphosphate (1-18:0, 2-16:1) [cell envelope] => 1-phosphatidyl-1D-myo-inositol 3,5-bisphosphate (1-18:0, 2-16:1) [vacuolar membrane]. 1-phosphatidyl-1D-myo-inositol 3,5-bisphosphate (1-18:0, 2-16:1) transport, vacuolar membrane-cell envelope (reversible), no gene assigned.
- 1-phosphatidyl-1D-myo-inositol 3,5-bisphosphate (1-18:1, 2-16:1) [vacuolar membrane] => 1-phosphatidyl-1D-myo-inositol 3,5-bisphosphate (1-18:1, 2-16:1) [cytoplasm]. 1-phosphatidyl-1D-myo-inositol 3,5-bisphosphate (1-18:1, 2-16:1) transport, vacuolar membrane-cytoplasm, no gene assigned.
- 1-phosphatidyl-1D-myo-inositol 3,5-bisphosphate (1-18:1, 2-16:1) [cytoplasm] => 1-phosphatidyl-1D-myo-inositol 3,5-bisphosphate (1-18:1, 2-16:1) [vacuolar membrane]. 1-phosphatidyl-1D-myo-inositol 3,5-bisphosphate (1-18:1, 2-16:1) transport, vacuolar membrane-cytoplasm (reversible), no gene assigned.
- 1-phosphatidyl-1D-myo-inositol 3,5-bisphosphate (1-18:1, 2-16:1) [vacuolar membrane] => 1-phosphatidyl-1D-myo-inositol 3,5-bisphosphate (1-18:1, 2-16:1) [cell envelope]. 1-phosphatidyl-1D-myo-inositol 3,5-bisphosphate (1-18:1, 2-16:1) transport, vacuolar membrane-cell envelope, no gene assigned.
- 1-phosphatidyl-1D-myo-inositol 3,5-bisphosphate (1-18:1, 2-16:1) [cell envelope] => 1-phosphatidyl-1D-myo-inositol 3,5-bisphosphate (1-18:1, 2-16:1) [vacuolar membrane]. 1-phosphatidyl-1D-myo-inositol 3,5-bisphosphate (1-18:1, 2-16:1) transport, vacuolar membrane-cell envelope (reversible), no gene assigned.
- 1-phosphatidyl-1D-myo-inositol 3,5-bisphosphate (1-16:0, 2-18:1) [vacuolar membrane] => 1-phosphatidyl-1D-myo-inositol 3,5-bisphosphate (1-16:0, 2-18:1) [cytoplasm]. 1-phosphatidyl-1D-myo-inositol 3,5-bisphosphate (1-16:0, 2-18:1) transport, vacuolar membrane-cytoplasm, no gene assigned.
- 1-phosphatidyl-1D-myo-inositol 3,5-bisphosphate (1-16:0, 2-18:1) [cytoplasm] => 1-phosphatidyl-1D-myo-inositol 3,5-bisphosphate (1-16:0, 2-18:1) [vacuolar membrane]. 1-phosphatidyl-1D-myo-inositol 3,5-bisphosphate (1-16:0, 2-18:1) transport, vacuolar membrane-cytoplasm (reversible), no gene assigned.
- 1-phosphatidyl-1D-myo-inositol 3,5-bisphosphate (1-16:0, 2-18:1) [vacuolar membrane] => 1-phosphatidyl-1D-myo-inositol 3,5-bisphosphate (1-16:0, 2-18:1) [cell envelope]. 1-phosphatidyl-1D-myo-inositol 3,5-bisphosphate (1-16:0, 2-18:1) transport, vacuolar membrane-cell envelope, no gene assigned.
- 1-phosphatidyl-1D-myo-inositol 3,5-bisphosphate (1-16:0, 2-18:1) [cell envelope] => 1-phosphatidyl-1D-myo-inositol 3,5-bisphosphate (1-16:0, 2-18:1) [vacuolar membrane]. 1-phosphatidyl-1D-myo-inositol 3,5-bisphosphate (1-16:0, 2-18:1) transport, vacuolar membrane-cell envelope (reversible), no gene assigned.
- 1-phosphatidyl-1D-myo-inositol 3,5-bisphosphate (1-16:1, 2-18:1) [vacuolar membrane] => 1-phosphatidyl-1D-myo-inositol 3,5-bisphosphate (1-16:1, 2-18:1) [cytoplasm]. 1-phosphatidyl-1D-myo-inositol 3,5-bisphosphate (1-16:1, 2-18:1) transport, vacuolar membrane-cytoplasm, no gene assigned.
- 1-phosphatidyl-1D-myo-inositol 3,5-bisphosphate (1-16:1, 2-18:1) [cytoplasm] => 1-phosphatidyl-1D-myo-inositol 3,5-bisphosphate (1-16:1, 2-18:1) [vacuolar membrane]. 1-phosphatidyl-1D-myo-inositol 3,5-bisphosphate (1-16:1, 2-18:1) transport, vacuolar membrane-cytoplasm (reversible), no gene assigned.
- 1-phosphatidyl-1D-myo-inositol 3,5-bisphosphate (1-16:1, 2-18:1) [vacuolar membrane] => 1-phosphatidyl-1D-myo-inositol 3,5-bisphosphate (1-16:1, 2-18:1) [cell envelope]. 1-phosphatidyl-1D-myo-inositol 3,5-bisphosphate (1-16:1, 2-18:1) transport, vacuolar membrane-cell envelope, no gene assigned.
- 1-phosphatidyl-1D-myo-inositol 3,5-bisphosphate (1-16:1, 2-18:1) [cell envelope] => 1-phosphatidyl-1D-myo-inositol 3,5-bisphosphate (1-16:1, 2-18:1) [vacuolar membrane]. 1-phosphatidyl-1D-myo-inositol 3,5-bisphosphate (1-16:1, 2-18:1) transport, vacuolar membrane-cell envelope (reversible), no gene assigned.
- 1-phosphatidyl-1D-myo-inositol 3,5-bisphosphate (1-18:0, 2-18:1) [vacuolar membrane] => 1-phosphatidyl-1D-myo-inositol 3,5-bisphosphate (1-18:0, 2-18:1) [cytoplasm]. 1-phosphatidyl-1D-myo-inositol 3,5-bisphosphate (1-18:0, 2-18:1) transport, vacuolar membrane-cytoplasm, no gene assigned.
- 1-phosphatidyl-1D-myo-inositol 3,5-bisphosphate (1-18:0, 2-18:1) [cytoplasm] => 1-phosphatidyl-1D-myo-inositol 3,5-bisphosphate (1-18:0, 2-18:1) [vacuolar membrane]. 1-phosphatidyl-1D-myo-inositol 3,5-bisphosphate (1-18:0, 2-18:1) transport, vacuolar membrane-cytoplasm (reversible), no gene assigned.
- 1-phosphatidyl-1D-myo-inositol 3,5-bisphosphate (1-18:0, 2-18:1) [vacuolar membrane] => 1-phosphatidyl-1D-myo-inositol 3,5-bisphosphate (1-18:0, 2-18:1) [cell envelope]. 1-phosphatidyl-1D-myo-inositol 3,5-bisphosphate (1-18:0, 2-18:1) transport, vacuolar membrane-cell envelope, no gene assigned.
- 1-phosphatidyl-1D-myo-inositol 3,5-bisphosphate (1-18:0, 2-18:1) [cell envelope] => 1-phosphatidyl-1D-myo-inositol 3,5-bisphosphate (1-18:0, 2-18:1) [vacuolar membrane]. 1-phosphatidyl-1D-myo-inositol 3,5-bisphosphate (1-18:0, 2-18:1) transport, vacuolar membrane-cell envelope (reversible), no gene assigned.
- 1-phosphatidyl-1D-myo-inositol 3,5-bisphosphate (1-18:1, 2-18:1) [vacuolar membrane] => 1-phosphatidyl-1D-myo-inositol 3,5-bisphosphate (1-18:1, 2-18:1) [cytoplasm]. 1-phosphatidyl-1D-myo-inositol 3,5-bisphosphate (1-18:1, 2-18:1) transport, vacuolar membrane-cytoplasm, no gene assigned.
- 1-phosphatidyl-1D-myo-inositol 3,5-bisphosphate (1-18:1, 2-18:1) [cytoplasm] => 1-phosphatidyl-1D-myo-inositol 3,5-bisphosphate (1-18:1, 2-18:1) [vacuolar membrane]. 1-phosphatidyl-1D-myo-inositol 3,5-bisphosphate (1-18:1, 2-18:1) transport, vacuolar membrane-cytoplasm (reversible), no gene assigned.
- 1-phosphatidyl-1D-myo-inositol 3,5-bisphosphate (1-18:1, 2-18:1) [vacuolar membrane] => 1-phosphatidyl-1D-myo-inositol 3,5-bisphosphate (1-18:1, 2-18:1) [cell envelope]. 1-phosphatidyl-1D-myo-inositol 3,5-bisphosphate (1-18:1, 2-18:1) transport, vacuolar membrane-cell envelope, no gene assigned.
- 1-phosphatidyl-1D-myo-inositol 3,5-bisphosphate (1-18:1, 2-18:1) [cell envelope] => 1-phosphatidyl-1D-myo-inositol 3,5-bisphosphate (1-18:1, 2-18:1) [vacuolar membrane]. 1-phosphatidyl-1D-myo-inositol 3,5-bisphosphate (1-18:1, 2-18:1) transport, vacuolar membrane-cell envelope (reversible), no gene assigned.
- triglyceride (1-16:0, 2-16:1, 3-16:0) [endoplasmic reticulum membrane] => triglyceride (1-16:0, 2-16:1, 3-16:0) [lipid particle]. TAG (1-16:0, 2-16:1, 3-16:0) transport, ER membrane-lipid particle, no gene assigned.
- triglyceride (1-16:0, 2-16:1, 3-16:0) [lipid particle] => triglyceride (1-16:0, 2-16:1, 3-16:0) [endoplasmic reticulum membrane]. TAG (1-16:0, 2-16:1, 3-16:0) transport, ER membrane-lipid particle (reversible), no gene assigned.
- triglyceride (1-16:0, 2-16:1, 3-16:1) [endoplasmic reticulum membrane] => triglyceride (1-16:0, 2-16:1, 3-16:1) [lipid particle]. TAG (1-16:0, 2-16:1, 3-16:1) transport, ER membrane-lipid particle, no gene assigned.
- triglyceride (1-16:0, 2-16:1, 3-16:1) [lipid particle] => triglyceride (1-16:0, 2-16:1, 3-16:1) [endoplasmic reticulum membrane]. TAG (1-16:0, 2-16:1, 3-16:1) transport, ER membrane-lipid particle (reversible), no gene assigned.
- triglyceride (1-16:0, 2-16:1, 3-18:0) [endoplasmic reticulum membrane] => triglyceride (1-16:0, 2-16:1, 3-18:0) [lipid particle]. TAG (1-16:0, 2-16:1, 3-18:0) transport, ER membrane-lipid particle, no gene assigned.
- triglyceride (1-16:0, 2-16:1, 3-18:0) [lipid particle] => triglyceride (1-16:0, 2-16:1, 3-18:0) [endoplasmic reticulum membrane]. TAG (1-16:0, 2-16:1, 3-18:0) transport, ER membrane-lipid particle (reversible), no gene assigned.
- triglyceride (1-16:0, 2-16:1, 3-18:1) [endoplasmic reticulum membrane] => triglyceride (1-16:0, 2-16:1, 3-18:1) [lipid particle]. TAG (1-16:0, 2-16:1, 3-18:1) transport, ER membrane-lipid particle, no gene assigned.
- triglyceride (1-16:0, 2-16:1, 3-18:1) [lipid particle] => triglyceride (1-16:0, 2-16:1, 3-18:1) [endoplasmic reticulum membrane]. TAG (1-16:0, 2-16:1, 3-18:1) transport, ER membrane-lipid particle (reversible), no gene assigned.
- triglyceride (1-16:1, 2-16:1, 3-16:0) [endoplasmic reticulum membrane] => triglyceride (1-16:1, 2-16:1, 3-16:0) [lipid particle]. TAG (1-16:1, 2-16:1, 3-16:0) transport, ER membrane-lipid particle, no gene assigned.
- triglyceride (1-16:1, 2-16:1, 3-16:0) [lipid particle] => triglyceride (1-16:1, 2-16:1, 3-16:0) [endoplasmic reticulum membrane]. TAG (1-16:1, 2-16:1, 3-16:0) transport, ER membrane-lipid particle (reversible), no gene assigned.
- triglyceride (1-16:1, 2-16:1, 3-16:1) [endoplasmic reticulum membrane] => triglyceride (1-16:1, 2-16:1, 3-16:1) [lipid particle]. TAG (1-16:1, 2-16:1, 3-16:1) transport, ER membrane-lipid particle, no gene assigned.
- triglyceride (1-16:1, 2-16:1, 3-16:1) [lipid particle] => triglyceride (1-16:1, 2-16:1, 3-16:1) [endoplasmic reticulum membrane]. TAG (1-16:1, 2-16:1, 3-16:1) transport, ER membrane-lipid particle (reversible), no gene assigned.
- triglyceride (1-16:1, 2-16:1, 3-18:0) [endoplasmic reticulum membrane] => triglyceride (1-16:1, 2-16:1, 3-18:0) [lipid particle]. TAG (1-16:1, 2-16:1, 3-18:0) transport, ER membrane-lipid particle, no gene assigned.
- triglyceride (1-16:1, 2-16:1, 3-18:0) [lipid particle] => triglyceride (1-16:1, 2-16:1, 3-18:0) [endoplasmic reticulum membrane]. TAG (1-16:1, 2-16:1, 3-18:0) transport, ER membrane-lipid particle (reversible), no gene assigned.
- triglyceride (1-16:1, 2-16:1, 3-18:1) [endoplasmic reticulum membrane] => triglyceride (1-16:1, 2-16:1, 3-18:1) [lipid particle]. TAG (1-16:1, 2-16:1, 3-18:1) transport, ER membrane-lipid particle, no gene assigned.
- triglyceride (1-16:1, 2-16:1, 3-18:1) [lipid particle] => triglyceride (1-16:1, 2-16:1, 3-18:1) [endoplasmic reticulum membrane]. TAG (1-16:1, 2-16:1, 3-18:1) transport, ER membrane-lipid particle (reversible), no gene assigned.
- triglyceride (1-18:0, 2-16:1, 3-16:0) [endoplasmic reticulum membrane] => triglyceride (1-18:0, 2-16:1, 3-16:0) [lipid particle]. TAG (1-18:0, 2-16:1, 3-16:0) transport, ER membrane-lipid particle, no gene assigned.
- triglyceride (1-18:0, 2-16:1, 3-16:0) [lipid particle] => triglyceride (1-18:0, 2-16:1, 3-16:0) [endoplasmic reticulum membrane]. TAG (1-18:0, 2-16:1, 3-16:0) transport, ER membrane-lipid particle (reversible), no gene assigned.
- triglyceride (1-18:0, 2-16:1, 3-16:1) [endoplasmic reticulum membrane] => triglyceride (1-18:0, 2-16:1, 3-16:1) [lipid particle]. TAG (1-18:0, 2-16:1, 3-16:1) transport, ER membrane-lipid particle, no gene assigned.
- triglyceride (1-18:0, 2-16:1, 3-16:1) [lipid particle] => triglyceride (1-18:0, 2-16:1, 3-16:1) [endoplasmic reticulum membrane]. TAG (1-18:0, 2-16:1, 3-16:1) transport, ER membrane-lipid particle (reversible), no gene assigned.
- triglyceride (1-18:0, 2-16:1, 3-18:0) [endoplasmic reticulum membrane] => triglyceride (1-18:0, 2-16:1, 3-18:0) [lipid particle]. TAG (1-18:0, 2-16:1, 3-18:0) transport, ER membrane-lipid particle, no gene assigned.
- triglyceride (1-18:0, 2-16:1, 3-18:0) [lipid particle] => triglyceride (1-18:0, 2-16:1, 3-18:0) [endoplasmic reticulum membrane]. TAG (1-18:0, 2-16:1, 3-18:0) transport, ER membrane-lipid particle (reversible), no gene assigned.
- triglyceride (1-18:0, 2-16:1, 3-18:1) [endoplasmic reticulum membrane] => triglyceride (1-18:0, 2-16:1, 3-18:1) [lipid particle]. TAG (1-18:0, 2-16:1, 3-18:1) transport, ER membrane-lipid particle, no gene assigned.
- triglyceride (1-18:0, 2-16:1, 3-18:1) [lipid particle] => triglyceride (1-18:0, 2-16:1, 3-18:1) [endoplasmic reticulum membrane]. TAG (1-18:0, 2-16:1, 3-18:1) transport, ER membrane-lipid particle (reversible), no gene assigned.
- triglyceride (1-18:1, 2-16:1, 3-16:0) [endoplasmic reticulum membrane] => triglyceride (1-18:1, 2-16:1, 3-16:0) [lipid particle]. TAG (1-18:1, 2-16:1, 3-16:0) transport, ER membrane-lipid particle, no gene assigned.
- triglyceride (1-18:1, 2-16:1, 3-16:0) [lipid particle] => triglyceride (1-18:1, 2-16:1, 3-16:0) [endoplasmic reticulum membrane]. TAG (1-18:1, 2-16:1, 3-16:0) transport, ER membrane-lipid particle (reversible), no gene assigned.
- triglyceride (1-18:1, 2-16:1, 3-16:1) [endoplasmic reticulum membrane] => triglyceride (1-18:1, 2-16:1, 3-16:1) [lipid particle]. TAG (1-18:1, 2-16:1, 3-16:1) transport, ER membrane-lipid particle, no gene assigned.
- triglyceride (1-18:1, 2-16:1, 3-16:1) [lipid particle] => triglyceride (1-18:1, 2-16:1, 3-16:1) [endoplasmic reticulum membrane]. TAG (1-18:1, 2-16:1, 3-16:1) transport, ER membrane-lipid particle (reversible), no gene assigned.
- triglyceride (1-18:1, 2-16:1, 3-18:0) [endoplasmic reticulum membrane] => triglyceride (1-18:1, 2-16:1, 3-18:0) [lipid particle]. TAG (1-18:1, 2-16:1, 3-18:0) transport, ER membrane-lipid particle, no gene assigned.
- triglyceride (1-18:1, 2-16:1, 3-18:0) [lipid particle] => triglyceride (1-18:1, 2-16:1, 3-18:0) [endoplasmic reticulum membrane]. TAG (1-18:1, 2-16:1, 3-18:0) transport, ER membrane-lipid particle (reversible), no gene assigned.
- triglyceride (1-18:1, 2-16:1, 3-18:1) [endoplasmic reticulum membrane] => triglyceride (1-18:1, 2-16:1, 3-18:1) [lipid particle]. TAG (1-18:1, 2-16:1, 3-18:1) transport, ER membrane-lipid particle, no gene assigned.
- triglyceride (1-18:1, 2-16:1, 3-18:1) [lipid particle] => triglyceride (1-18:1, 2-16:1, 3-18:1) [endoplasmic reticulum membrane]. TAG (1-18:1, 2-16:1, 3-18:1) transport, ER membrane-lipid particle (reversible), no gene assigned.
- triglyceride (1-16:0, 2-18:1, 3-16:0) [endoplasmic reticulum membrane] => triglyceride (1-16:0, 2-18:1, 3-16:0) [lipid particle]. TAG (1-16:0, 2-18:1, 3-16:0) transport, ER membrane-lipid particle, no gene assigned.
- triglyceride (1-16:0, 2-18:1, 3-16:0) [lipid particle] => triglyceride (1-16:0, 2-18:1, 3-16:0) [endoplasmic reticulum membrane]. TAG (1-16:0, 2-18:1, 3-16:0) transport, ER membrane-lipid particle (reversible), no gene assigned.
- triglyceride (1-16:0, 2-18:1, 3-16:1) [endoplasmic reticulum membrane] => triglyceride (1-16:0, 2-18:1, 3-16:1) [lipid particle]. TAG (1-16:0, 2-18:1, 3-16:1) transport, ER membrane-lipid particle, no gene assigned.
- triglyceride (1-16:0, 2-18:1, 3-16:1) [lipid particle] => triglyceride (1-16:0, 2-18:1, 3-16:1) [endoplasmic reticulum membrane]. TAG (1-16:0, 2-18:1, 3-16:1) transport, ER membrane-lipid particle (reversible), no gene assigned.
- triglyceride (1-16:0, 2-18:1, 3-18:0) [endoplasmic reticulum membrane] => triglyceride (1-16:0, 2-18:1, 3-18:0) [lipid particle]. TAG (1-16:0, 2-18:1, 3-18:0) transport, ER membrane-lipid particle, no gene assigned.
- triglyceride (1-16:0, 2-18:1, 3-18:0) [lipid particle] => triglyceride (1-16:0, 2-18:1, 3-18:0) [endoplasmic reticulum membrane]. TAG (1-16:0, 2-18:1, 3-18:0) transport, ER membrane-lipid particle (reversible), no gene assigned.
- triglyceride (1-16:0, 2-18:1, 3-18:1) [endoplasmic reticulum membrane] => triglyceride (1-16:0, 2-18:1, 3-18:1) [lipid particle]. TAG (1-16:0, 2-18:1, 3-18:1) transport, ER membrane-lipid particle, no gene assigned.
- triglyceride (1-16:0, 2-18:1, 3-18:1) [lipid particle] => triglyceride (1-16:0, 2-18:1, 3-18:1) [endoplasmic reticulum membrane]. TAG (1-16:0, 2-18:1, 3-18:1) transport, ER membrane-lipid particle (reversible), no gene assigned.
- triglyceride (1-16:1, 2-18:1, 3-16:0) [endoplasmic reticulum membrane] => triglyceride (1-16:1, 2-18:1, 3-16:0) [lipid particle]. TAG (1-16:1, 2-18:1, 3-16:0) transport, ER membrane-lipid particle, no gene assigned.
- triglyceride (1-16:1, 2-18:1, 3-16:0) [lipid particle] => triglyceride (1-16:1, 2-18:1, 3-16:0) [endoplasmic reticulum membrane]. TAG (1-16:1, 2-18:1, 3-16:0) transport, ER membrane-lipid particle (reversible), no gene assigned.
- triglyceride (1-16:1, 2-18:1, 3-16:1) [endoplasmic reticulum membrane] => triglyceride (1-16:1, 2-18:1, 3-16:1) [lipid particle]. TAG (1-16:1, 2-18:1, 3-16:1) transport, ER membrane-lipid particle, no gene assigned.
- triglyceride (1-16:1, 2-18:1, 3-16:1) [lipid particle] => triglyceride (1-16:1, 2-18:1, 3-16:1) [endoplasmic reticulum membrane]. TAG (1-16:1, 2-18:1, 3-16:1) transport, ER membrane-lipid particle (reversible), no gene assigned.
- triglyceride (1-16:1, 2-18:1, 3-18:0) [endoplasmic reticulum membrane] => triglyceride (1-16:1, 2-18:1, 3-18:0) [lipid particle]. TAG (1-16:1, 2-18:1, 3-18:0) transport, ER membrane-lipid particle, no gene assigned.
- triglyceride (1-16:1, 2-18:1, 3-18:0) [lipid particle] => triglyceride (1-16:1, 2-18:1, 3-18:0) [endoplasmic reticulum membrane]. TAG (1-16:1, 2-18:1, 3-18:0) transport, ER membrane-lipid particle (reversible), no gene assigned.
- triglyceride (1-16:1, 2-18:1, 3-18:1) [endoplasmic reticulum membrane] => triglyceride (1-16:1, 2-18:1, 3-18:1) [lipid particle]. TAG (1-16:1, 2-18:1, 3-18:1) transport, ER membrane-lipid particle, no gene assigned.
- triglyceride (1-16:1, 2-18:1, 3-18:1) [lipid particle] => triglyceride (1-16:1, 2-18:1, 3-18:1) [endoplasmic reticulum membrane]. TAG (1-16:1, 2-18:1, 3-18:1) transport, ER membrane-lipid particle (reversible), no gene assigned.
- triglyceride (1-18:0, 2-18:1, 3-16:0) [endoplasmic reticulum membrane] => triglyceride (1-18:0, 2-18:1, 3-16:0) [lipid particle]. TAG (1-18:0, 2-18:1, 3-16:0) transport, ER membrane-lipid particle, no gene assigned.
- triglyceride (1-18:0, 2-18:1, 3-16:0) [lipid particle] => triglyceride (1-18:0, 2-18:1, 3-16:0) [endoplasmic reticulum membrane]. TAG (1-18:0, 2-18:1, 3-16:0) transport, ER membrane-lipid particle (reversible), no gene assigned.
- triglyceride (1-18:0, 2-18:1, 3-16:1) [endoplasmic reticulum membrane] => triglyceride (1-18:0, 2-18:1, 3-16:1) [lipid particle]. TAG (1-18:0, 2-18:1, 3-16:1) transport, ER membrane-lipid particle, no gene assigned.
- triglyceride (1-18:0, 2-18:1, 3-16:1) [lipid particle] => triglyceride (1-18:0, 2-18:1, 3-16:1) [endoplasmic reticulum membrane]. TAG (1-18:0, 2-18:1, 3-16:1) transport, ER membrane-lipid particle (reversible), no gene assigned.
- triglyceride (1-18:0, 2-18:1, 3-18:0) [endoplasmic reticulum membrane] => triglyceride (1-18:0, 2-18:1, 3-18:0) [lipid particle]. TAG (1-18:0, 2-18:1, 3-18:0) transport, ER membrane-lipid particle, no gene assigned.
- triglyceride (1-18:0, 2-18:1, 3-18:0) [lipid particle] => triglyceride (1-18:0, 2-18:1, 3-18:0) [endoplasmic reticulum membrane]. TAG (1-18:0, 2-18:1, 3-18:0) transport, ER membrane-lipid particle (reversible), no gene assigned.
- triglyceride (1-18:0, 2-18:1, 3-18:1) [endoplasmic reticulum membrane] => triglyceride (1-18:0, 2-18:1, 3-18:1) [lipid particle]. TAG (1-18:0, 2-18:1, 3-18:1) transport, ER membrane-lipid particle, no gene assigned.
- triglyceride (1-18:0, 2-18:1, 3-18:1) [lipid particle] => triglyceride (1-18:0, 2-18:1, 3-18:1) [endoplasmic reticulum membrane]. TAG (1-18:0, 2-18:1, 3-18:1) transport, ER membrane-lipid particle (reversible), no gene assigned.
- triglyceride (1-18:1, 2-18:1, 3-16:0) [endoplasmic reticulum membrane] => triglyceride (1-18:1, 2-18:1, 3-16:0) [lipid particle]. TAG (1-18:1, 2-18:1, 3-16:0) transport, ER membrane-lipid particle, no gene assigned.
- triglyceride (1-18:1, 2-18:1, 3-16:0) [lipid particle] => triglyceride (1-18:1, 2-18:1, 3-16:0) [endoplasmic reticulum membrane]. TAG (1-18:1, 2-18:1, 3-16:0) transport, ER membrane-lipid particle (reversible), no gene assigned.
- triglyceride (1-18:1, 2-18:1, 3-16:1) [endoplasmic reticulum membrane] => triglyceride (1-18:1, 2-18:1, 3-16:1) [lipid particle]. TAG (1-18:1, 2-18:1, 3-16:1) transport, ER membrane-lipid particle, no gene assigned.
- triglyceride (1-18:1, 2-18:1, 3-16:1) [lipid particle] => triglyceride (1-18:1, 2-18:1, 3-16:1) [endoplasmic reticulum membrane]. TAG (1-18:1, 2-18:1, 3-16:1) transport, ER membrane-lipid particle (reversible), no gene assigned.
- triglyceride (1-18:1, 2-18:1, 3-18:0) [endoplasmic reticulum membrane] => triglyceride (1-18:1, 2-18:1, 3-18:0) [lipid particle]. TAG (1-18:1, 2-18:1, 3-18:0) transport, ER membrane-lipid particle, no gene assigned.
- triglyceride (1-18:1, 2-18:1, 3-18:0) [lipid particle] => triglyceride (1-18:1, 2-18:1, 3-18:0) [endoplasmic reticulum membrane]. TAG (1-18:1, 2-18:1, 3-18:0) transport, ER membrane-lipid particle (reversible), no gene assigned.
- triglyceride (1-18:1, 2-18:1, 3-18:1) [endoplasmic reticulum membrane] => triglyceride (1-18:1, 2-18:1, 3-18:1) [lipid particle]. TAG (1-18:1, 2-18:1, 3-18:1) transport, ER membrane-lipid particle, no gene assigned.
- triglyceride (1-18:1, 2-18:1, 3-18:1) [lipid particle] => triglyceride (1-18:1, 2-18:1, 3-18:1) [endoplasmic reticulum membrane]. TAG (1-18:1, 2-18:1, 3-18:1) transport, ER membrane-lipid particle (reversible), no gene assigned.
- ergosteryl palmitoleate [endoplasmic reticulum membrane] => ergosteryl palmitoleate [lipid particle]. ergosteryl palmitoleate transport, ER membrane-lipid particle, no gene assigned.
- ergosteryl palmitoleate [lipid particle] => ergosteryl palmitoleate [endoplasmic reticulum membrane]. ergosteryl palmitoleate transport, ER membrane-lipid particle (reversible), no gene assigned.
- ergosteryl oleate [endoplasmic reticulum membrane] => ergosteryl oleate [lipid particle]. ergosteryl oleate transport, ER membrane-lipid particle, no gene assigned.
- ergosteryl oleate [lipid particle] => ergosteryl oleate [endoplasmic reticulum membrane]. ergosteryl oleate transport, ER membrane-lipid particle (reversible), no gene assigned.
- episteryl palmitoleate [endoplasmic reticulum membrane] => episteryl palmitoleate [lipid particle]. episteryl palmitoleate transport, ER membrane-lipid particle, no gene assigned.